MetaCyc:sucrose biosynthesis II in Arabidopsis thaliana
Subsystem of Model Exported from COBRA Toolbox (emilpaulitz/PCM), a genome-scale metabolic model of Arabidopsis thaliana. It holds 4 reactions and 12 genes.

- alpha-D-Glucose 6-phosphate <-> D-Fructose 6-phosphate in the chloroplast. alpha-D-Glucose 6-phosphate ketol-isomerase (EC 5.3.1.9), encoded by KI387_016264 or lcl_JAHRHJ020000003.1_prot_KAH9321625.1_1222.
- UDP-Glucose + D-Fructose 6-phosphate -> Uridine diphosphate + H+, proton + Sucrose 6'-phosphate in the chloroplast. UDP-glucose:D-fructose-6-phosphate 2-alpha-D-glucosyltransferase (EC 2.4.1.14), encoded by Potri.018G124700 or Potri.018G025100 or Potri.006G064300 or Potri.017G057800 or Potri.013G095500 or Potri.001G317600. Evidence and GPR from Uniprot or BRENDA
- H2O, water + Sucrose 6'-phosphate -> Orthophosphate + 2 H+, proton + Sucrose in the chloroplast. sucrose-6F-phosphate phosphohydrolase (EC 3.1.3.24), encoded by Potri.006G199800 or Potri.008G013300 or Potri.016G066100. Evidence and GPR from Uniprot or BRENDA
- beta-D-glucose 6-phosphate <-> Glucose 1-phosphate in the chloroplast. Phosphoglucomutase (EC 5.4.2.2), encoded by lcl_JAHRHJ020000005.1_prot_KAH9314075.1_621.